PJ (cumbof/muODE): glycerol-3-phosphate to cytochrome bo oxidase electron transfer
Organism: an organism or community that the file does not name
7 reactions.

reaction | equation | compartment | EC | gene rule | PMID
rxn05739_c0: glycerol-3-phosphate dehydrogenase (menaquinone 7) | Glycerol-3-phosphate + Menaquinone 7 => Glycerone-phosphate + mql7 | cytosol | 1.1.5.3 | - | -
rxn08556_c0: sn-glycerol 3-phosphate:ubiquinone-8 oxidoreductase | Glycerol-3-phosphate + Ubiquinone-8 => Glycerone-phosphate + Ubiquinol-8 | cytosol | 1.1.5.3 | - | -
rxn08557_c0: glycerol-3-phosphate dehydrogenase (menaquinone-8) | Glycerol-3-phosphate + Menaquinone 8 => Glycerone-phosphate + Menaquinol 8 | cytosol | 1.1.5.3 | - | -
rxn08558_c0: anaerobic glycerol-3-phosphate dehydrogenase | Glycerol-3-phosphate + 2-Demethylmenaquinone 8 => Glycerone-phosphate + 2-Demethylmenaquinol 8 | cytosol | 1.1.5.3 | - | -
rxn13709_c0: glycerol-3-phosphate dehydrogenase (methylmenaquinone 7) | Glycerol-3-phosphate + methylmenaquinone 7 => Glycerone-phosphate + methymenaquinol 7 | cytosol | 1.1.5.3 | - | -
rxn14017_c0: sn-glycerol 3-phosphate:ubiquinone oxidoreductase | Glycerol-3-phosphate + Q => Glycerone-phosphate + QH2 | cytosol | 1.1.5.3 | - | -
rxn14229_c0: sn-glycerol 3-phosphate:quinone oxidoreductase | Glycerol-3-phosphate + Chinone => Glycerone-phosphate + Quinol | cytosol | 1.1.5.3 | - | -